KBase model GCF_000332735.1: Glycerophospholipid metabolism
Organism: Staphylococcus warneri SG1
87 reactions and 16 genes.
The model file names no subsystems; reactions are grouped by the subsystem or pathway that their identifiers have in BiGG, VMH, KEGG or MetaCyc, so a group may be only a fragment of its pathway.

1. Lysophospholipase L1 (2-acylglycerophosphoethanolamine, n-C16:1) (periplasm), EC 3.1.1.5
   H2O + 1-Acyl-sn-glycero-3-phosphoethanolamine hexadec-9-enoyl ⇌ H+ + Glycerophosphoethanolamine + hexadecenoate  (cytosol)
   Genes: A284_RS17520 and A284_RS13420 and A284_RS19640

2. Lysophospholipase L2 (2-acylglycerophosphoethanolamine, n-C12:0), EC 3.1.1.5
   H2O + 2-Acyl-sn-glycero-3-phosphoethanolamine dodecanoyl ⇌ H+ + Glycerophosphoethanolamine + ddca  (cytosol)
   Genes: A284_RS17520 and A284_RS19640 and A284_RS13420

3. Lysophospholipase L1 (2-acylglycerophosphoethanolamine, n-C18:1) (periplasm), EC 3.1.1.5
   H2O + L-2-Lysophosphatidylethanolamine ⇌ H+ + Glycerophosphoethanolamine + octadecenoate  (cytosol)
   Genes: A284_RS17520 and A284_RS19640 and A284_RS13420

4. Lysophospholipase L2 (2-acylglycerophosphoethanolamine, n-C16:0), EC 3.1.1.5
   H2O + 2-Acyl-sn-glycero-3-phosphoethanolamine (n-C16:0) ⇌ H+ + Palmitate + Glycerophosphoethanolamine  (cytosol)
   Genes: A284_RS17520 and A284_RS13420 and A284_RS19640

5. Lysophospholipase L1 (2-acylglycerophosphotidate, n-C16:0) (periplasm), EC 3.1.1.5
   H2O + 1-hexadecanoyl-sn-glycerol 3-phosphate ⇌ 2 H+ + Glycerol-3-phosphate + Palmitate  (cytosol)
   Genes: A284_RS17520 and A284_RS13420 and A284_RS19640

6. Lysophospholipase L2 (2-acylglycerophosphotidate, n-C12:0), EC 3.1.1.5
   H2O + 2-dodecanoyl-sn-glycerol 3-phosphate ⇌ 2 H+ + Glycerol-3-phosphate + ddca  (cytosol)
   Genes: A284_RS17520 and A284_RS13420 and A284_RS19640

7. Lysophospholipase L1 (2-acylglycerophosphotidate, n-C12:0) (periplasm), EC 3.1.1.5
   H2O + 1-dodecanoyl-sn-glycerol 3-phosphate ⇌ H+ + Glycerol-3-phosphate + ddca  (cytosol)
   Genes: A284_RS17520 and A284_RS19640 and A284_RS13420

8. Lysophospholipase L2 (2-acylglycerophosphotidate, n-C18:1), EC 3.1.1.5
   H2O + 2-octadec-11-enoyl-sn-glycerol 3-phosphate ⇌ 2 H+ + Glycerol-3-phosphate + octadecenoate  (cytosol)
   Genes: A284_RS17520 and A284_RS19640 and A284_RS13420

9. Lysophospholipase L1 (2-acylglycerophosphotidate, n-C18:1) (periplasm), EC 3.1.1.5
   H2O + 1-octadec-11-enoyl-sn-glycerol 3-phosphate ⇌ 2 H+ + Glycerol-3-phosphate + octadecenoate  (cytosol)
   Genes: A284_RS17520 and A284_RS13420 and A284_RS19640

10. sn-Glycerol-3-phosphate:NADP+ 2-oxidoreductase, EC 1.1.1.94
   NADP + Glycerol-3-phosphate ⇌ NADPH + H+ + Glycerone-phosphate  (cytosol)
   Genes: A284_RS18850

11. sn-Glycerol-3-phosphate:NAD+ 2-oxidoreductase, EC 1.1.1.8, 1.1.1.94
   NAD + Glycerol-3-phosphate ⇌ NADH + H+ + Glycerone-phosphate  (cytosol)
   Genes: A284_RS18850

12. sn-Glycerol-3-phosphate:(acceptor) 2-oxidoreductase, EC 1.1.5.3, 1.1.99.5
   FAD + H+ + Glycerol-3-phosphate ⇌ Glycerone-phosphate + FADH2  (cytosol)
   Genes: A284_RS19645

13. glycerol-3-phosphate acyltransferase (C18:0), EC 2.3.1.15
   H+ + Glycerol-3-phosphate + Octadecanoyl-ACP → ACP + 1-octadecanoyl-sn-glycerol 3-phosphate  (cytosol)
   Genes: A284_RS20000 and A284_RS19400

14. Lysophospholipase L1 (2-acylglycerophosphotidate, n-C18:0) (periplasm), EC 3.1.1.5
   H2O + 1-octadecanoyl-sn-glycerol 3-phosphate ⇌ H+ + Glycerol-3-phosphate + ocdca  (cytosol)
   Genes: A284_RS17520 and A284_RS19640 and A284_RS13420

15. Phosphatidylglycerol synthase (n-C16:0), EC 2.7.8.5
   Glycerol-3-phosphate + CDP-1,2-dihexadecanoylglycerol ⇌ CMP + Phosphatidylglycerophosphate dihexadecanoyl  (cytosol)
   Genes: A284_RS19735

16. Phosphatidylglycerol synthase (n-C18:1), EC 2.7.8.5
   Glycerol-3-phosphate + CDP-1,2-dioctadec-11-enoylglycerol ⇌ CMP + Phosphatidylglycerophosphate dioctadec-11-enoyl  (cytosol)
   Genes: A284_RS19735

17. Lysophospholipase L2 (2-acylglycerophosphotidate, n-C18:0), EC 3.1.1.5
   H2O + 2-octadecanoyl-sn-glycerol 3-phosphate ⇌ 2 H+ + Glycerol-3-phosphate + ocdca  (cytosol)
   Genes: A284_RS17520 and A284_RS19640 and A284_RS13420

18. Lysophospholipase L2 (2-acylglycerophosphotidate, n-C16:1), EC 3.1.1.5
   H2O + 2-hexadec-9-enoyl-sn-glycerol 3-phosphate ⇌ 2 H+ + Glycerol-3-phosphate + hexadecenoate  (cytosol)
   Genes: A284_RS17520 and A284_RS19640 and A284_RS13420

19. glycerol-3-phosphate acyltransferase (C12:0), EC 2.3.1.15
   Glycerol-3-phosphate + Dodecanoyl-ACP → ACP + 1-dodecanoyl-sn-glycerol 3-phosphate  (cytosol)
   Genes: A284_RS20000 and A284_RS19400

20. 1-tetradecanoyl-sn-glycerol 3-phosphate O-acyltransferase (n-C12:0), EC 2.3.1.51
   H+ + Dodecanoyl-ACP + 1-dodecanoyl-sn-glycerol 3-phosphate → ACP + 1,2-didodecanoyl-sn-glycerol 3-phosphate  (cytosol)
   Genes: A284_RS17710

21. CDP-diacylglycerol synthetase (n-C12:0), EC 2.7.7.41
   CTP + 1,2-didodecanoyl-sn-glycerol 3-phosphate ⇌ PPi + H+ + CDP-1,2-didodecanoylglycerol  (cytosol)
   Genes: A284_RS19845

22. Phosphatidylglycerol synthase (n-C12:0), EC 2.7.8.5
   Glycerol-3-phosphate + CDP-1,2-didodecanoylglycerol ⇌ CMP + Phosphatidylglycerophosphate didodecanoyl  (cytosol)
   Genes: A284_RS19735

23. diacylglycerol kinase (n-C12:0), EC 2.7.1.107
   ATP + 1,2-Diacyl-sn-glycerol didodecanoyl ⇌ ADP + 1,2-didodecanoyl-sn-glycerol 3-phosphate  (cytosol)
   Genes: A284_RS18415

24. Phosphatidylglycerol synthase (n-C18:0), EC 2.7.8.5
   Glycerol-3-phosphate + CDP-1,2-dioctadecanoylglycerol ⇌ CMP + Phosphatidylglycerophosphate dioctadecanoyl  (cytosol)
   Genes: A284_RS19735

25. phosphatidylglycerol phosphate phosphatase (n-C18:0), EC 3.1.3.27
   H2O + Phosphatidylglycerophosphate dioctadecanoyl → Phosphate + H+ + Phosphatidylglycerol dioctadecanoyl  (cytosol)

26. Lysophospholipase L2 (2-acylglycerophosphotidate, n-C16:0), EC 3.1.1.5
   H2O + 2-hexadecanoyl-sn-glycerol 3-phosphate ⇌ 2 H+ + Glycerol-3-phosphate + Palmitate  (cytosol)
   Genes: A284_RS17520 and A284_RS13420 and A284_RS19640

27. glycerol-3-phosphate acyltransferase (C14:0), EC 2.3.1.15
   Glycerol-3-phosphate + Myristoyl-ACP → ACP + 1-tetradecanoyl-sn-glycerol 3-phosphate  (cytosol)
   Genes: A284_RS20000 and A284_RS19400

28. 1-tetradecanoyl-sn-glycerol 3-phosphate O-acyltransferase (n-C14:0), EC 2.3.1.51
   H+ + Myristoyl-ACP + 1-tetradecanoyl-sn-glycerol 3-phosphate → ACP + 1,2-ditetradecanoyl-sn-glycerol 3-phosphate  (cytosol)
   Genes: A284_RS17710

29. CDP-diacylglycerol synthetase (n-C14:0), EC 2.7.7.41
   CTP + 1,2-ditetradecanoyl-sn-glycerol 3-phosphate ⇌ PPi + H+ + CDP-1,2-ditetradecanoylglycerol  (cytosol)
   Genes: A284_RS19845

30. Phosphatidylglycerol synthase (n-C14:0), EC 2.7.8.5
   Glycerol-3-phosphate + CDP-1,2-ditetradecanoylglycerol ⇌ CMP + Phosphatidylglycerophosphate ditetradecanoyl  (cytosol)
   Genes: A284_RS19735

31. diacylglycerol kinase (n-C14:0), EC 2.7.1.107
   ATP + 1,2-Diacyl-sn-glycerol ditetradecanoyl ⇌ ADP + 1,2-ditetradecanoyl-sn-glycerol 3-phosphate  (cytosol)
   Genes: A284_RS18415

32. Lysophospholipase L1 (2-acylglycerophosphotidate, n-C14:0) (periplasm), EC 3.1.1.5
   H2O + 1-tetradecanoyl-sn-glycerol 3-phosphate ⇌ H+ + Glycerol-3-phosphate + Myristic acid  (cytosol)
   Genes: A284_RS17520 and A284_RS19640 and A284_RS13420

33. glycerol-3-phosphate acyltransferase (C18:1), EC 2.3.1.15
   2 H+ + Glycerol-3-phosphate + Octadecenoyl-ACP → ACP + 1-octadec-11-enoyl-sn-glycerol 3-phosphate  (cytosol)
   Genes: A284_RS20000 and A284_RS19400

34. 1-octadec-7-enoyl-sn-glycerol 3-phosphate O-acyltransferase (n-C18:1), EC 2.3.1.51
   H+ + Octadecenoyl-ACP + 1-octadec-11-enoyl-sn-glycerol 3-phosphate → ACP + 1,2-dioctadec-11-enoyl-sn-glycerol 3-phosphate  (cytosol)
   Genes: A284_RS17710

35. diacylglycerol kinase (n-C18:1), EC 2.7.1.107
   ATP + 1,2-Diacyl-sn-glycerol dioctadec-11-enoyl ⇌ ADP + 1,2-dioctadec-11-enoyl-sn-glycerol 3-phosphate  (cytosol)
   Genes: A284_RS18415

36. CDP-diacylglycerol synthetase (n-C18:1), EC 2.7.7.41
   CTP + 1,2-dioctadec-11-enoyl-sn-glycerol 3-phosphate ⇌ PPi + H+ + CDP-1,2-dioctadec-11-enoylglycerol  (cytosol)
   Genes: A284_RS19845

37. Phosphatidylglycerol synthase (n-C14:1), EC 2.7.8.5
   Glycerol-3-phosphate + CDP-1,2-ditetradec-7-enoylglycerol ⇌ CMP + Phosphatidylglycerophosphate ditetradec-7-enoyl  (cytosol)
   Genes: A284_RS19735

38. CTP:sn-glycerol-3-phosphate cytidylyltransferase, EC 2.7.7.39
   CTP + Glycerol-3-phosphate ⇌ PPi + CDPglycerol  (cytosol)
   Genes: A284_RS22650

39. Lysophospholipase L2 (2-acylglycerophosphotidate, n-C14:0), EC 3.1.1.5
   H2O + 2-tetradecanoyl-sn-glycerol 3-phosphate ⇌ 2 H+ + Glycerol-3-phosphate + Myristic acid  (cytosol)
   Genes: A284_RS17520 and A284_RS13420 and A284_RS19640

40. glycerol-3-phosphate acyltransferase (C14:1), EC 2.3.1.15
   2 H+ + Glycerol-3-phosphate + Tetradecenoyl-ACP → ACP + 1-tetradec-7-enoyl-sn-glycerol 3-phosphate  (cytosol)
   Genes: A284_RS20000 and A284_RS19400

41. Lysophospholipase L1 (2-acylglycerophosphotidate, n-C14:1) (periplasm), EC 3.1.1.5
   H2O + 1-tetradec-7-enoyl-sn-glycerol 3-phosphate → 2 H+ + Glycerol-3-phosphate + tetradecenoate  (cytosol)
   Genes: A284_RS17520 and A284_RS19640 and A284_RS13420

42. glycerol-3-phosphate acyltransferase (C16:1), EC 2.3.1.15
   2 H+ + Glycerol-3-phosphate + Hexadecenoyl-ACP → ACP + 1-hexadec-9-enoyl-sn-glycerol 3-phosphate  (cytosol)
   Genes: A284_RS20000 and A284_RS19400

43. 1-hexadec-7-enoyl-sn-glycerol 3-phosphate O-acyltransferase (n-C16:1), EC 2.3.1.51
   H+ + Hexadecenoyl-ACP + 1-hexadec-9-enoyl-sn-glycerol 3-phosphate → ACP + 1,2-dihexadec-9-enoyl-sn-glycerol 3-phosphate  (cytosol)
   Genes: A284_RS17710

44. CDP-diacylglycerol synthetase (n-C16:1), EC 2.7.7.41
   CTP + 1,2-dihexadec-9-enoyl-sn-glycerol 3-phosphate ⇌ PPi + H+ + CDP-1,2-dihexadec-9-enoylglycerol  (cytosol)
   Genes: A284_RS19845

45. Phosphatidylglycerol synthase (n-C16:1), EC 2.7.8.5
   Glycerol-3-phosphate + CDP-1,2-dihexadec-9-enoylglycerol ⇌ CMP + Phosphatidylglycerophosphate dihexadec-9-enoyl  (cytosol)
   Genes: A284_RS19735

46. diacylglycerol kinase (n-C16:1), EC 2.7.1.107
   ATP + 1,2-Diacyl-sn-glycerol dihexadec-9-enoyl ⇌ ADP + 1,2-dihexadec-9-enoyl-sn-glycerol 3-phosphate  (cytosol)
   Genes: A284_RS18415

47. Lysophospholipase L1 (2-acylglycerophosphotidate, n-C16:1) (periplasm), EC 3.1.1.5
   H2O + 1-hexadec-9-enoyl-sn-glycerol 3-phosphate ⇌ 2 H+ + Glycerol-3-phosphate + hexadecenoate  (cytosol)
   Genes: A284_RS17520 and A284_RS19640 and A284_RS13420

48. glycerol-3-phosphate acyltransferase (C16:0), EC 2.3.1.15
   2 H+ + Glycerol-3-phosphate + Palmitoyl-ACP → ACP + 1-hexadecanoyl-sn-glycerol 3-phosphate  (cytosol)
   Genes: A284_RS20000 and A284_RS19400

49. 1-hexadecanoyl-sn-glycerol 3-phosphate O-acyltransferase (n-C16:0), EC 2.3.1.51
   H+ + Palmitoyl-ACP + 1-hexadecanoyl-sn-glycerol 3-phosphate → ACP + 1,2-dihexadecanoyl-sn-glycerol 3-phosphate  (cytosol)
   Genes: A284_RS17710

50. diacylglycerol kinase (n-C16:0), EC 2.7.1.107
   ATP + 1,2-Diacyl-sn-glycerol dihexadecanoyl ⇌ ADP + 1,2-dihexadecanoyl-sn-glycerol 3-phosphate  (cytosol)
   Genes: A284_RS18415

51. CDP-diacylglycerol synthetase (n-C16:0), EC 2.7.7.41
   CTP + 1,2-dihexadecanoyl-sn-glycerol 3-phosphate ⇌ PPi + H+ + CDP-1,2-dihexadecanoylglycerol  (cytosol)
   Genes: A284_RS19845

52. Lysophospholipase L1 (2-acylglycerophosphoglycerol, n-C16:1) (periplasm), EC 3.1.1.5
   H2O + 1-Acyl-sn-glycero-3-phosphoglycerol hexadec-9-enoyl ⇌ H+ + Glycerophosphoglycerol + hexadecenoate  (cytosol)
   Genes: A284_RS17520 and A284_RS13420 and A284_RS19640

53. Glycerophosphodiester phosphodiesterase (Glycerophosphoglycerol), EC 3.1.4.46
   H2O + Glycerophosphoglycerol → H+ + Glycerol-3-phosphate + Glycerol  (cytosol)
   Genes: (A284_RS20755 and A284_RS17755) or (A284_RS21450 and A284_RS21455)

54. Lysophospholipase L2 (2-acylglycerophosphoglycerol, n-C12:0), EC 3.1.1.5
   H2O + 2-Acyl-sn-glycero-3-phosphoglycerol dodecanoyl ⇌ H+ + ddca + Glycerophosphoglycerol  (cytosol)
   Genes: A284_RS17520 and A284_RS19640 and A284_RS13420

55. Lysophospholipase L1 (2-acylglycerophosphoethanolamine, n-C12:0) (periplasm), EC 3.1.1.5
   H2O + 1-Acyl-sn-glycero-3-phosphoethanolamine dodecanoyl ⇌ H+ + Glycerophosphoethanolamine + ddca  (cytosol)
   Genes: A284_RS17520 and A284_RS13420 and A284_RS19640

56. Lysophospholipase L2 (2-acylglycerophosphoethanolamine, n-C18:1), EC 3.1.1.5
   H2O + 2-Acyl-sn-glycero-3-phosphoethanolamine octadec-11-enoyl ⇌ H+ + Glycerophosphoethanolamine + octadecenoate  (cytosol)
   Genes: A284_RS17520 and A284_RS13420 and A284_RS19640

57. Lysophospholipase L2 (2-acylglycerophosphoethanolamine, n-C14:0), EC 3.1.1.5
   H2O + 2-Acyl-sn-glycero-3-phosphoethanolamine tetradecanoyl ⇌ H+ + Glycerophosphoethanolamine + Myristic acid  (cytosol)
   Genes: A284_RS17520 and A284_RS13420 and A284_RS19640

58. Lysophospholipase L2 (2-acylglycerophosphoethanolamine, n-C18:0), EC 3.1.1.5
   H2O + 2-Acyl-sn-glycero-3-phosphoethanolamine (n-C18:0) ⇌ H+ + Glycerophosphoethanolamine + ocdca  (cytosol)
   Genes: A284_RS17520 and A284_RS19640 and A284_RS13420

59. Lysophospholipase L1 (2-acylglycerophosphoethanolamine, n-C14:0) (periplasm), EC 3.1.1.5
   H2O + 1-Acyl-sn-glycero-3-phosphoethanolamine tetradecanoyl ⇌ H+ + Glycerophosphoethanolamine + Myristic acid  (cytosol)
   Genes: A284_RS17520 and A284_RS19640 and A284_RS13420

60. sn-Glycero-3-phosphoethanolamine glycerophosphohydrolase, EC 3.1.4.2, 3.1.4.46
   H2O + Glycerophosphoethanolamine → H+ + Glycerol-3-phosphate + Aminoethanol  (cytosol)
   Genes: (A284_RS20755 and A284_RS17755) or (A284_RS21450 and A284_RS21455)

61. Lysophospholipase L1 (2-acylglycerophosphoethanolamine, n-C16:0) (periplasm), EC 3.1.1.5
   H2O + 1-Acyl-sn-glycero-3-phosphoethanolamine hexadecanoyl ⇌ H+ + Palmitate + Glycerophosphoethanolamine  (cytosol)
   Genes: A284_RS17520 and A284_RS19640 and A284_RS13420

62. Lysophospholipase L1 (2-acylglycerophosphoglycerol, n-C16:0) (periplasm), EC 3.1.1.5
   H2O + 1-Acyl-sn-glycero-3-phosphoglycerol hexadecanoyl ⇌ H+ + Palmitate + Glycerophosphoglycerol  (cytosol)
   Genes: A284_RS17520 and A284_RS19640 and A284_RS13420

63. Lysophospholipase L2 (2-acylglycerophosphoglycerol, n-C16:0), EC 3.1.1.5
   H2O + 2-Acyl-sn-glycero-3-phosphoglycerol hexadecanoyl ⇌ H+ + Palmitate + Glycerophosphoglycerol  (cytosol)
   Genes: A284_RS17520 and A284_RS19640 and A284_RS13420

64. Lysophospholipase L1 (2-acylglycerophosphoglycerol, n-C18:0) (periplasm), EC 3.1.1.5
   H2O + 1-Acyl-sn-glycero-3-phosphoglycerol octadecanoyl ⇌ H+ + ocdca + Glycerophosphoglycerol  (cytosol)
   Genes: A284_RS17520 and A284_RS13420 and A284_RS19640

65. Lysophospholipase L2 (2-acylglycerophosphoglycerol, n-C18:0), EC 3.1.1.5
   H2O + 2-Acyl-sn-glycero-3-phosphoglycerol octadecanoyl ⇌ H+ + ocdca + Glycerophosphoglycerol  (cytosol)
   Genes: A284_RS17520 and A284_RS13420 and A284_RS19640

66. Lysophospholipase L1 (2-acylglycerophosphoglycerol, n-C14:1) (periplasm), EC 3.1.1.5
   H2O + 1-Acyl-sn-glycero-3-phosphoglycerol tetradec-7-enoyl ⇌ H+ + Glycerophosphoglycerol + tetradecenoate  (cytosol)
   Genes: A284_RS17520 and A284_RS19640 and A284_RS13420

67. Lysophospholipase L2 (2-acylglycerophosphoglycerol, n-C14:0), EC 3.1.1.5
   H2O + 2-Acyl-sn-glycero-3-phosphoglycerol tetradecanoyl ⇌ H+ + Glycerophosphoglycerol + Myristic acid  (cytosol)
   Genes: A284_RS17520 and A284_RS13420 and A284_RS19640

68. Lysophospholipase L2 (2-acylglycerophosphoglycerol, n-C18:1), EC 3.1.1.5
   H2O + 2-Acyl-sn-glycero-3-phosphoglycerol octadec-11-enoyl ⇌ H+ + Glycerophosphoglycerol + octadecenoate  (cytosol)
   Genes: A284_RS17520 and A284_RS19640 and A284_RS13420

69. Lysophospholipase L1 (2-acylglycerophosphoglycerol, n-C12:0) (periplasm), EC 3.1.1.5
   H2O + 1-Acyl-sn-glycero-3-phosphoglycerol dodecanoyl ⇌ H+ + ddca + Glycerophosphoglycerol  (cytosol)
   Genes: A284_RS17520 and A284_RS13420 and A284_RS19640

70. Lysophospholipase L1 (2-acylglycerophosphoglycerol, n-C14:0) (periplasm), EC 3.1.1.5
   H2O + 1-Acyl-sn-glycero-3-phosphoglycerol tetradecanoyl ⇌ H+ + Glycerophosphoglycerol + Myristic acid  (cytosol)
   Genes: A284_RS17520 and A284_RS13420 and A284_RS19640

71. Lysophospholipase L1 (2-acylglycerophosphoglycerol, n-C18:1) (periplasm), EC 3.1.1.5
   H2O + 1-Acyl-sn-glycero-3-phosphoglycerol octadec-11-enoyl ⇌ H+ + Glycerophosphoglycerol + octadecenoate  (cytosol)
   Genes: A284_RS17520 and A284_RS13420 and A284_RS19640

72. Lysophospholipase L2 (2-acylglycerophosphoglycerol, n-C16:1), EC 3.1.1.5
   H2O + 2-Acyl-sn-glycero-3-phosphoglycerol hexadec-9-enoyl ⇌ H+ + Glycerophosphoglycerol + hexadecenoate  (cytosol)
   Genes: A284_RS17520 and A284_RS13420 and A284_RS19640

73. Lysophospholipase L2 (2-acylglycerophosphoethanolamine, n-C16:1), EC 3.1.1.5
   H2O + 2-Acyl-sn-glycero-3-phosphoethanolamine hexadec-9-enoyl ⇌ H+ + Glycerophosphoethanolamine + hexadecenoate  (cytosol)
   Genes: A284_RS17520 and A284_RS19640 and A284_RS13420

74. Lysophospholipase L1 (2-acylglycerophosphoethanolamine, n-C14:1) (periplasm), EC 3.1.1.5
   H2O + 1-Acyl-sn-glycero-3-phosphoethanolamine tetradec-7-enoyl ⇌ H+ + Glycerophosphoethanolamine + tetradecenoate  (cytosol)
   Genes: A284_RS17520 and A284_RS19640 and A284_RS13420

75. 1-tetradec-7-enoyl-sn-glycerol 3-phosphate O-acyltransferase (n-C14:1), EC 2.3.1.51
   H+ + Tetradecenoyl-ACP + 1-tetradec-7-enoyl-sn-glycerol 3-phosphate → ACP + 1,2-ditetradec-7-enoyl-sn-glycerol 3-phosphate  (cytosol)
   Genes: A284_RS17710

76. diacylglycerol kinase (n-C14:1), EC 2.7.1.107
   ATP + 1,2-Diacyl-sn-glycerol ditetradec-7-enoyl ⇌ ADP + 1,2-ditetradec-7-enoyl-sn-glycerol 3-phosphate  (cytosol)
   Genes: A284_RS18415

77. CDP-diacylglycerol synthetase (n-C14:1), EC 2.7.7.41
   CTP + 1,2-ditetradec-7-enoyl-sn-glycerol 3-phosphate ⇌ PPi + H+ + CDP-1,2-ditetradec-7-enoylglycerol  (cytosol)
   Genes: A284_RS19845

78. 1-octadecanoyl-sn-glycerol 3-phosphate O-acyltransferase (n-C18:0), EC 2.3.1.51
   2 H+ + Octadecanoyl-ACP + 1-octadecanoyl-sn-glycerol 3-phosphate → ACP + 1,2-dioctadecanoyl-sn-glycerol 3-phosphate  (cytosol)
   Genes: A284_RS17710

79. CDP-diacylglycerol synthetase (n-C18:0), EC 2.7.7.41
   CTP + 1,2-dioctadecanoyl-sn-glycerol 3-phosphate ⇌ PPi + H+ + CDP-1,2-dioctadecanoylglycerol  (cytosol)
   Genes: A284_RS19845

80. Phosphatidylserine syntase (n-C18:0), EC 2.7.8.8
   L-Serine + CDP-1,2-dioctadecanoylglycerol → CMP + 2 H+ + phosphatidylserine dioctadecanoyl  (cytosol)

81. Phosphatidylserine decarboxylase (n-C18:0), EC 4.1.1.65
   2 H+ + phosphatidylserine dioctadecanoyl → CO2 + phosphatidylethanolamine dioctadecanoyl  (cytosol)

82. diacylglycerol kinase (n-C18:0), EC 2.7.1.107
   ATP + 1,2-Diacyl-sn-glycerol dioctadecanoyl ⇌ ADP + 1,2-dioctadecanoyl-sn-glycerol 3-phosphate  (cytosol)
   Genes: A284_RS18415

83. sn-Glycero-3-phosphocholine glycerophosphohydrolase, EC 3.1.4.2, 3.1.4.46
   H2O + Glycerophosphocholine → H+ + Glycerol-3-phosphate + Choline  (cytosol)
   Genes: (A284_RS20755 and A284_RS17755) or (A284_RS21450 and A284_RS21455)

84. Lysophospholipase L2 (2-acylglycerophosphoglycerol, n-C14:1), EC 3.1.1.5
   H2O + 2-Acyl-sn-glycero-3-phosphoglycerol tetradec-7-enoyl → H+ + Glycerophosphoglycerol + tetradecenoate  (cytosol)
   Genes: A284_RS17520 and A284_RS19640 and A284_RS13420

85. Lysophospholipase L2 (2-acylglycerophosphoethanolamine, n-C14:1), EC 3.1.1.5
   H2O + 2-Acyl-sn-glycero-3-phosphoethanolamine tetradec-7-enoyl → H+ + Glycerophosphoethanolamine + tetradecenoate  (cytosol)
   Genes: A284_RS17520 and A284_RS19640 and A284_RS13420

86. Lysophospholipase L1 (2-acylglycerophosphoethanolamine, n-C18:0) (periplasm), EC 3.1.1.5
   H2O + H+ + L-2-Lysophosphatidylethanolamine → Glycerophosphoethanolamine + ocdca  (cytosol)
   Genes: A284_RS17520 and A284_RS13420 and A284_RS19640

87. Lysophospholipase L2 (2-acylglycerophosphotidate, n-C14:1), EC 3.1.1.5
   H2O + 2-tetradec-7-enoyl-sn-glycerol 3-phosphate → 2 H+ + Glycerol-3-phosphate + tetradecenoate  (cytosol)
   Genes: A284_RS17520 and A284_RS13420 and A284_RS19640